SRR9220513.asm1 (Gibbons-Lab/2021_microbiome_course_data): Pyrimidine metabolism
Organism: an organism or community that the file does not name
8 reactions and 6 genes.
The model file names no subsystems; reactions are grouped by the subsystem or pathway that their identifiers have in BiGG, VMH, KEGG or MetaCyc, so a group may be only a fragment of its pathway.

reaction | equation | compartment | EC | gene rule | PMID
DCMP deaminase | DCMP + H2O + H+ -> DUMP + Ammonium | cytosol | 3.5.4.12 | k141_198_34 | -
Dihydropyrimidinase | 5,6-dihydrouracil + H2O -> N-Carbamoyl-beta-alanine + H+ | cytosol | 3.5.2.2 | k141_91_35 | -
Pyrimidine-nucleoside phosphorylase (cytosine) | Cytosine + Alpha-D-Ribose 1-phosphate <-> Cytidine + Phosphate | cytosol | 2.4.2.2 | k141_46_23 | -
ITP:cytidine 5'-phosphotransferase | Cytidine + ITP -> CMP + H+ + IDP | cytosol | 2.7.1.48 | k141_72_48 | -
Pyruvate kinase(5) | H+ + IDP + Phosphoenolpyruvate -> ITP + Pyruvate | cytosol | 2.7.1.40 | k141_29_1 | -
Uridine kinase (ITP:Uridine) | ITP + Uridine -> H+ + IDP + UMP | cytosol | 2.7.1.48 | k141_72_48 | -
RNTR3_2 | CTP + Reduced FMN -> DCTP + FMN C17H19N4O9P + H2O | cytosol | - | k141_125_57 | -
RNTR4_2 | Reduced FMN + UTP -> DUTP + FMN C17H19N4O9P + H2O | cytosol | - | k141_125_57 | -